# Phosphotransferase system (PTS) - Staphylococcus aureus 08BA02176 (LA-MRSA)
KEGG pathway saub02060
Organism: Staphylococcus aureus 08BA02176 (LA-MRSA) (Prokaryotes > Bacteria > Bacilli > Staphylococcus)
The steps and any description are KEGG's general ones. This genome's genes are matched to them by orthology.
Class: Environmental Information Processing > Membrane transport

## Interactions and regulation (reference wiring, genes placed by orthology)
* Key: -> activation, -| inhibition, => induced expression, =| repressed expression, --- binding, -+- dissociation, ..> indirect effect, -/- lost interaction, ... state change.
* ptsI -> ptsH (phosphorylation)
* ptsH -> C248_1462 [crr]; C248_1768 [nagE]; the complex of C248_0228 [malX] + C248_1462 [crr]; scrA/C248_0184 [scrA]; the complex of C248_0524 [treB] + C248_1462 [crr]; the complex of lacE + lacF; mtlF/mtlA; the complex of C248_0232 [gatB] + C248_0234 [gatC] + C248_0231 [gatA]; the complex of ulaA + C248_0385 [ulaC] + C248_0384 [ulaB]; glcA/glcB; C248_2709 [manP] (phosphorylation)
* C248_1462 [crr] is linked to D-Glucose 6-phosphate (relation type not given)
* glcA/glcB is linked to D-Glucose 6-phosphate (relation type not given)
* C248_1768 [nagE] is linked to N-Acetyl-D-glucosamine 6-phosphate (relation type not given)
* The complex of C248_0228 [malX] + C248_1462 [crr] is linked to Maltose 6'-phosphate/D-Glucose 6-phosphate (relation type not given)
* scrA/C248_0184 [scrA] is linked to Sucrose 6-phosphate (relation type not given)
* C248_1462 [crr] is linked to Arbutin 6-phosphate/Salicin 6-phosphate/6-Phospho-beta-D-glucosyl-(1,4)-D-glucose (relation type not given)
* C248_1462 [crr] is linked to N-Acetylmuramic acid 6-phosphate (relation type not given)
* The complex of C248_0524 [treB] + C248_1462 [crr] is linked to alpha,alpha'-Trehalose 6-phosphate (relation type not given)
* The complex of C248_0232 [gatB] + C248_0234 [gatC] + C248_0231 [gatA] is linked to Galactitol 1-phosphate (relation type not given)
* C248_2709 [manP] -> D-Mannose 6-phosphate (phosphorylation)
* mtlF/mtlA is linked to D-Mannitol 1-phosphate (relation type not given)
* The complex of lacE + lacF is linked to Lactose 6'-phosphate (relation type not given)
* The complex of ulaA + C248_0385 [ulaC] + C248_0384 [ulaB] is linked to L-Ascorbate 6-phosphate (relation type not given)
* ptsH -> fruA (phosphorylation)
* D-Glucose is linked to C248_1462 [crr] (relation type not given)
* C248_0783 [fruK] is linked to beta-D-Fructose 1,6-bisphosphate (relation type not given)
* N-Acetyl-D-glucosamine is linked to C248_1768 [nagE] (relation type not given)
* Maltose/D-Glucose is linked to the complex of C248_0228 [malX] + C248_1462 [crr] (relation type not given)
* D-Glucose/D-Glucoside is linked to glcA/glcB (relation type not given)
* Sucrose is linked to scrA/C248_0184 [scrA] (relation type not given)
* Arbutin/Salicin/Cellobiose is linked to C248_1462 [crr] (relation type not given)
* alpha,alpha-Trehalose is linked to the complex of C248_0524 [treB] + C248_1462 [crr] (relation type not given)
* N-Acetylmuramate is linked to C248_1462 [crr] (relation type not given)
* Galactitol is linked to the complex of C248_0232 [gatB] + C248_0234 [gatC] + C248_0231 [gatA] (relation type not given)
* Lactose is linked to the complex of lacE + lacF (relation type not given)
* Mannitol is linked to mtlF/mtlA (relation type not given)
* D-Mannose -> C248_2709 [manP] (phosphorylation)
* Ascorbate is linked to the complex of ulaA + C248_0385 [ulaC] + C248_0384 [ulaB] (relation type not given)

## Genes
* ptsI (C248_1110): Phosphoenolpyruvate phosphotransferase [K08483; EC 2.7.3.9]
* ptsH (C248_1109): histidine-containing phosphocarrier protein (HPr) [K02784]
* glcA (C248_0181): glucose-specific PTS transporter protein, IIABC component [K20118; EC 2.7.1.199]
* glcB (C248_2595): PTS system, glucose-specific IIABC component [K20118; EC 2.7.1.199]
* C248_1462: PTS system, glucose-specific IIA component [K02777; EC 2.7.1.-]
* C248_1768: PTS system IIBC component [K02804; EC 2.7.1.193]
* C248_0228: PTS transport component [K02791; EC 2.7.1.199, 2.7.1.208]
* scrA (C248_2425): PTS system, sucrose-specific IIBC component [K02810; EC 2.7.1.211]
* C248_0184: sucrose specific PTS tranport protein [K02810; EC 2.7.1.211]
* C248_2365: PTS system, arbutin-like IIBC component [K02750; EC 2.7.1.208, 2.7.1.-]
* C248_0524: sugar-specific PTS transport system, IIBC component [K02819; EC 2.7.1.201]
* C248_2709: putative PTS transport system, IIABC component [K25814; EC 2.7.1.191]
* mtlF (C248_2186): PTS system, mannitol-specific IIA component [K02798; EC 2.7.1.197]
* mtlA (C248_2184): PTS system, mannitol-specific IIBC component [K02800; EC 2.7.1.197]
* lacF (C248_2229): PTS system, lactose-specific IIA component [K02786; EC 2.7.1.207]
* lacE (C248_2228): PTS system, lactose-specific IIBC component [K02788; EC 2.7.1.207]
* C248_0231: putative PTS transport system, IIA component [K02773; EC 2.7.1.200]
* C248_0232: putative PTS transport system, IIB component [K02774; EC 2.7.1.200]
* C248_0234: putative PTS transport system, IIC component [K02775]
* C248_0385: putative PTS transport system IIA component, PTS system, ascorbate-specific IIA component [K02821; EC 2.7.1.194]
* C248_0384: putative PTS transport system protein [K02822; EC 2.7.1.194]
* ulaA (C248_0383): ascorbate-specific PTS system enzyme [K03475]
* fruA (C248_0784): PTS transport system, fructose-specific IIABC component [K02770; EC 2.7.1.202]
* C248_0783: putative phosphofructokinase [K00882; EC 2.7.1.56]
